A KEGG organism pathway
Organism: Leptotrichia mesophila (Prokaryotes > Bacteria > Fusobacteriota > Leptotrichia)
The steps and any description are KEGG's general ones. This genome's genes are matched to them by orthology.
Only part of this genome's gene assignments is listed here.

## Reaction sequence 1
(1) Acetyl-[acyl-carrier protein] + Malonyl-[acyl-carrier protein] => Acetoacetyl-[acp]. Acetyl-[acyl-carrier protein] + Malonyl-[acyl-carrier protein] <=> Acetoacetyl-[acp] + CO2 + Acyl-carrier protein (R04355, EC 2.3.1.179). Catalysed by 3-oxoacyl-[acyl-carrier-protein] synthase II: fabF (AB8B23_08505).
(2) Acetoacetyl-[acp] => (3R)-3-Hydroxybutanoyl-[acyl-carrier protein]. (3R)-3-Hydroxybutanoyl-[acyl-carrier protein] + NADP+ <=> Acetoacetyl-[acp] + NADPH + H+ (R04533, EC 1.1.1.100). Catalysed by 3-oxoacyl-[acyl-carrier protein] reductase: fabG (AB8B23_10000).
(3) (3R)-3-Hydroxybutanoyl-[acyl-carrier protein] => But-2-enoyl-[acyl-carrier protein]. (3R)-3-Hydroxybutanoyl-[acyl-carrier protein] <=> But-2-enoyl-[acyl-carrier protein] + H2O (R04428, EC 4.2.1.59). Catalysed by 3-hydroxyacyl-[acyl-carrier-protein] dehydratase: fabZ (AB8B23_06375).
(4) But-2-enoyl-[acyl-carrier protein] => Butyryl-[acp]. Butyryl-[acp] + NAD+ <=> But-2-enoyl-[acyl-carrier protein] + NADH + H+ (R04429, EC 1.3.1.9). Catalysed by enoyl-[acyl-carrier protein] reductase / trans-2-enoyl-CoA reductase (NAD+): fabV (AB8B23_08200).
(5) Butyryl-[acp] + Malonyl-[acyl-carrier protein] => 3-Oxohexanoyl-[acp]. Butyryl-[acp] + Malonyl-[acyl-carrier protein] <=> 3-Oxohexanoyl-[acp] + CO2 + Acyl-carrier protein (R04952, EC 2.3.1.179). Catalysed by 3-oxoacyl-[acyl-carrier-protein] synthase II: fabF.
(6) 3-Oxohexanoyl-[acp] => (3R)-3-Hydroxyhexanoyl-[acyl-carrier protein]. (3R)-3-Hydroxyhexanoyl-[acyl-carrier protein] + NADP+ <=> 3-Oxohexanoyl-[acp] + NADPH + H+ (R04953, EC 1.1.1.100). Catalysed by 3-oxoacyl-[acyl-carrier protein] reductase: fabG.
(7) (3R)-3-Hydroxyhexanoyl-[acyl-carrier protein] => trans-Hex-2-enoyl-[acp]. (3R)-3-Hydroxyhexanoyl-[acyl-carrier protein] <=> trans-Hex-2-enoyl-[acp] + H2O (R04954, EC 4.2.1.59). Catalysed by 3-hydroxyacyl-[acyl-carrier-protein] dehydratase: fabZ.
(8) trans-Hex-2-enoyl-[acp] => Hexanoyl-[acp]. Hexanoyl-[acp] + NAD+ <=> trans-Hex-2-enoyl-[acp] + NADH + H+ (R04955, EC 1.3.1.9). Catalysed by enoyl-[acyl-carrier protein] reductase / trans-2-enoyl-CoA reductase (NAD+): fabV.
(9) Hexanoyl-[acp] + Malonyl-[acyl-carrier protein] => 3-Oxooctanoyl-[acp]. Hexanoyl-[acp] + Malonyl-[acyl-carrier protein] <=> 3-Oxooctanoyl-[acp] + CO2 + Acyl-carrier protein (R04957, EC 2.3.1.179). Catalysed by 3-oxoacyl-[acyl-carrier-protein] synthase II: fabF.
(10) 3-Oxooctanoyl-[acp] => (3R)-3-Hydroxyoctanoyl-[acyl-carrier protein]. (3R)-3-Hydroxyoctanoyl-[acyl-carrier protein] + NADP+ <=> 3-Oxooctanoyl-[acp] + NADPH + H+ (R04536, EC 1.1.1.100). Catalysed by 3-oxoacyl-[acyl-carrier protein] reductase: fabG.
(11) (3R)-3-Hydroxyoctanoyl-[acyl-carrier protein] => trans-Oct-2-enoyl-[acp]. (3R)-3-Hydroxyoctanoyl-[acyl-carrier protein] <=> trans-Oct-2-enoyl-[acp] + H2O (R04537, EC 4.2.1.59). Catalysed by 3-hydroxyacyl-[acyl-carrier-protein] dehydratase: fabZ.
(12) trans-Oct-2-enoyl-[acp] => Octanoyl-[acp]. Octanoyl-[acp] + NAD+ <=> trans-Oct-2-enoyl-[acp] + NADH + H+ (R04958, EC 1.3.1.9). Catalysed by enoyl-[acyl-carrier protein] reductase / trans-2-enoyl-CoA reductase (NAD+): fabV.
(13) Octanoyl-[acp] + Malonyl-[acyl-carrier protein] => 3-Oxodecanoyl-[acp]. Octanoyl-[acp] + Malonyl-[acyl-carrier protein] <=> 3-Oxodecanoyl-[acp] + CO2 + Acyl-carrier protein (R04960, EC 2.3.1.179). Catalysed by 3-oxoacyl-[acyl-carrier-protein] synthase II: fabF.
(14) 3-Oxodecanoyl-[acp] => (3R)-3-Hydroxydecanoyl-[acyl-carrier protein]. (3R)-3-Hydroxydecanoyl-[acyl-carrier protein] + NADP+ <=> 3-Oxodecanoyl-[acp] + NADPH (R04534, EC 1.1.1.100). Catalysed by 3-oxoacyl-[acyl-carrier protein] reductase: fabG.
(15) (3R)-3-Hydroxydecanoyl-[acyl-carrier protein] => trans-Dec-2-enoyl-[acp]. (3R)-3-Hydroxydecanoyl-[acyl-carrier protein] <=> trans-Dec-2-enoyl-[acp] + H2O (R04535, EC 4.2.1.59). Catalysed by 3-hydroxyacyl-[acyl-carrier-protein] dehydratase: fabZ.
(16) trans-Dec-2-enoyl-[acp] => Decanoyl-[acp]. Decanoyl-[acp] + NAD+ <=> trans-Dec-2-enoyl-[acp] + NADH + H+ (R04961, EC 1.3.1.9). Catalysed by enoyl-[acyl-carrier protein] reductase / trans-2-enoyl-CoA reductase (NAD+): fabV.
(17) Decanoyl-[acp] + Malonyl-[acyl-carrier protein] => 3-Oxododecanoyl-[acp]. Decanoyl-[acp] + Malonyl-[acyl-carrier protein] <=> 3-Oxododecanoyl-[acp] + CO2 + Acyl-carrier protein (R04963, EC 2.3.1.179). Catalysed by 3-oxoacyl-[acyl-carrier-protein] synthase II: fabF.
(18) 3-Oxododecanoyl-[acp] => (3R)-3-Hydroxydodecanoyl-[acyl-carrier protein]. (3R)-3-Hydroxydodecanoyl-[acyl-carrier protein] + NADP+ <=> 3-Oxododecanoyl-[acp] + NADPH + H+ (R04964, EC 1.1.1.100). Catalysed by 3-oxoacyl-[acyl-carrier protein] reductase: fabG.
(19) (3R)-3-Hydroxydodecanoyl-[acyl-carrier protein] => trans-Dodec-2-enoyl-[acp]. (3R)-3-Hydroxydodecanoyl-[acyl-carrier protein] <=> trans-Dodec-2-enoyl-[acp] + H2O (R04965, EC 4.2.1.59). Catalysed by 3-hydroxyacyl-[acyl-carrier-protein] dehydratase: fabZ.
(20) trans-Dodec-2-enoyl-[acp] => Dodecanoyl-[acyl-carrier protein]. Dodecanoyl-[acyl-carrier protein] + NAD+ <=> trans-Dodec-2-enoyl-[acp] + NADH + H+ (R04724, EC 1.3.1.9). Catalysed by enoyl-[acyl-carrier protein] reductase / trans-2-enoyl-CoA reductase (NAD+): fabV.
(21) Dodecanoyl-[acyl-carrier protein] + Malonyl-[acyl-carrier protein] => 3-Oxotetradecanoyl-[acp]. Dodecanoyl-[acyl-carrier protein] + Malonyl-[acyl-carrier protein] <=> 3-Oxotetradecanoyl-[acp] + CO2 + Acyl-carrier protein (R04726, EC 2.3.1.179). Catalysed by 3-oxoacyl-[acyl-carrier-protein] synthase II: fabF.
(22) 3-Oxotetradecanoyl-[acp] => (3R)-3-Hydroxytetradecanoyl-[acyl-carrier protein]. (3R)-3-Hydroxytetradecanoyl-[acyl-carrier protein] + NADP+ <=> 3-Oxotetradecanoyl-[acp] + NADPH + H+ (R04566, EC 1.1.1.100). Catalysed by 3-oxoacyl-[acyl-carrier protein] reductase: fabG.
(23) (3R)-3-Hydroxytetradecanoyl-[acyl-carrier protein] => trans-Tetradec-2-enoyl-[acp]. (3R)-3-Hydroxytetradecanoyl-[acyl-carrier protein] <=> trans-Tetradec-2-enoyl-[acp] + H2O (R04568, EC 4.2.1.59). Catalysed by 3-hydroxyacyl-[acyl-carrier-protein] dehydratase: fabZ.
(24) trans-Tetradec-2-enoyl-[acp] => Tetradecanoyl-[acp]. Tetradecanoyl-[acp] + NAD+ <=> trans-Tetradec-2-enoyl-[acp] + NADH + H+ (R04966, EC 1.3.1.9). Catalysed by enoyl-[acyl-carrier protein] reductase / trans-2-enoyl-CoA reductase (NAD+): fabV.
(25) Tetradecanoyl-[acp] + Malonyl-[acyl-carrier protein] => 3-Oxohexadecanoyl-[acp]. Tetradecanoyl-[acp] + Malonyl-[acyl-carrier protein] <=> 3-Oxohexadecanoyl-[acp] + CO2 + Acyl-carrier protein (R04968, EC 2.3.1.179). Catalysed by 3-oxoacyl-[acyl-carrier-protein] synthase II: fabF.
(26) 3-Oxohexadecanoyl-[acp] => (3R)-3-Hydroxypalmitoyl-[acyl-carrier protein]. (3R)-3-Hydroxypalmitoyl-[acyl-carrier protein] + NADP+ <=> 3-Oxohexadecanoyl-[acp] + NADPH + H+ (R04543, EC 1.1.1.100). Catalysed by 3-oxoacyl-[acyl-carrier protein] reductase: fabG.
(27) (3R)-3-Hydroxypalmitoyl-[acyl-carrier protein] => trans-Hexadec-2-enoyl-[acp]. (3R)-3-Hydroxypalmitoyl-[acyl-carrier protein] <=> trans-Hexadec-2-enoyl-[acp] + H2O (R04544, EC 4.2.1.59). Catalysed by 3-hydroxyacyl-[acyl-carrier-protein] dehydratase: fabZ.
(28) trans-Hexadec-2-enoyl-[acp] => Hexadecanoyl-[acp]. Hexadecanoyl-[acp] + NAD+ <=> trans-Hexadec-2-enoyl-[acp] + NADH + H+ (R04969, EC 1.3.1.9). Catalysed by enoyl-[acyl-carrier protein] reductase / trans-2-enoyl-CoA reductase (NAD+): fabV.

## Reaction sequence 2 (genes listed for only part of it)
(1) Acetyl-CoA => Malonyl-CoA. ATP + Acetyl-CoA + HCO3- <=> ADP + Orthophosphate + Malonyl-CoA (R00742, EC 6.4.1.2). Catalysed by acetyl-CoA carboxylase, biotin carboxylase subunit: accC (AB8B23_02385); acetyl-CoA carboxylase carboxyl transferase subunit alpha: AB8B23_09675; acetyl-CoA carboxylase carboxyl transferase subunit beta: accD (AB8B23_09680); acetyl-CoA carboxylase biotin carboxyl carrier protein: accB (AB8B23_11395).
(2) Malonyl-CoA => Malonyl-[acyl-carrier protein]. Malonyl-CoA + Acyl-carrier protein <=> CoA + Malonyl-[acyl-carrier protein] (R01626, EC 2.3.1.39). Catalysed by [acyl-carrier-protein] S-malonyltransferase: fabD (AB8B23_09355).
(3) From the substrate of step 1: Acetyl-CoA => Acetyl-[acyl-carrier protein]. Reaction R01624.
(4) Acetyl-[acyl-carrier protein] + Malonyl-[acyl-carrier protein] => Acetoacetyl-[acp]. Reaction R04355 (fabF), as in step 1 of reaction sequence 1.

## Further reactions
* Hexadecanoyl-[acp] => 3-Oxostearoyl-[acp]. Hexadecanoyl-[acp] + Malonyl-[acyl-carrier protein] <=> 3-Oxostearoyl-[acp] + Acyl-carrier protein + CO2 (R07762, EC 2.3.1.179). Catalysed by 3-oxoacyl-[acyl-carrier-protein] synthase II: fabF.
* 3-Oxostearoyl-[acp] => (3R)-3-Hydroxyoctadecanoyl-[acyl-carrier protein]. 3-Oxostearoyl-[acp] + NADPH + H+ <=> (3R)-3-Hydroxyoctadecanoyl-[acyl-carrier protein] + NADP+ (R07763, EC 1.1.1.100). Catalysed by 3-oxoacyl-[acyl-carrier protein] reductase: fabG.
* (3R)-3-Hydroxyoctadecanoyl-[acyl-carrier protein] => (2E)-Octadecenoyl-[acp]. (3R)-3-Hydroxyoctadecanoyl-[acyl-carrier protein] <=> (2E)-Octadecenoyl-[acp] + H2O (R07764, EC 2.3.1.-, 4.2.1.-). Catalysed by 3-hydroxyacyl-[acyl-carrier-protein] dehydratase: fabZ.

The pathway described above: Fatty acid metabolism - Leptotrichia mesophila
KEGG pathway lmes01212
Class: Pathway map

## Modules complete in this genome
* Fatty acid biosynthesis, elongation (M00083)
